De Novo Triacylglycerol Biosynthesis TG(i-19:0/i-22:0/17:0) (SMP0039784, PW040688)

Organism: Homo sapiens
Category: Metabolic

Summary:
A triglyceride (TG, triacylglycerol, TAG, or triacylglyceride) is an ester derived from glycerol and three fatty acids. Triglycerides are the main constituents of body fat in humans and other animals, as well as vegetable fat. They are also present in the blood to enable the bidirectional transference of adipose fat and blood glucose from the liver, and are a major component of human skin oils. (Wikipedia) De novo biosynthesis of triglycerides is also known as the phosphatidic acid pathway, and it is mainly associated with the liver and adipose tissue. All membrane-localized enzymes are coloured dark green in the image. First, dihydroxyacetone phosphate (or glycerone phosphate) from glycolysis is used by the cytosolic enzyme glycerol-3-phosphate dehydrogenase [NAD(+)] to synthesize sn-glycerol 3-phosphate. Second, the mitochondrial outer membrane enzyme glycerol-3-phosphate acyltransferase esterifies an acyl-group to the sn-1 position of sn-glycerol 3-phosphate to form 1-acyl-sn-glycerol 3-phosphate (lysophosphatidic acid or LPA). The next three steps are localized to the endoplasmic reticulum membrane. The enzyme 1-acyl-sn-glycerol-3-phosphate acyltransferase converts LPA into phosphatidic acid (1,2-diacyl-sn-glycerol 3-phosphate) by esterifying an acyl-group to the sn-2 position of the glycerol backbone. Next, magnesium-dependent phosphatidate phosphatase catalyzes the conversion of phosphatidic acid into diacylglycerol. Last, the enzyme diacylglycerol O-acyltransferase synthesizes triacylglycerol from diacylglycerol and a fatty acyl-CoA.

Reactions and transport:
1. NADH + Dihydroxyacetone phosphate + Hydrogen Ion => NAD + Glycerol 3-phosphate; catalyst: Glycerol-3-phosphate dehydrogenase [NAD(+)], cytoplasmic (GPD1)
2. Isononadecanoyl-CoA + Glycerol 3-phosphate => Coenzyme A + LPA(i-19:0/0:0); catalyst: Glycerol-3-phosphate acyltransferase 1, mitochondrial (GPAM)
3. LPA(i-19:0/0:0) + Isodocosanoyl-CoA => Coenzyme A + PA(i-19:0/i-22:0); catalyst: 1-acyl-sn-glycerol-3-phosphate acyltransferase alpha (AGPAT1)
4. Water + PA(i-19:0/i-22:0) => DG(i-19:0/i-22:0/0:0) + Phosphate; catalyst: Phosphatidate phosphatase LPIN1 (LPIN1)
5. DG(i-19:0/i-22:0/0:0) + Heptadecanoyl-CoA => Coenzyme A + TG(i-19:0/i-22:0/17:0); catalyst: Diacylglycerol O-acyltransferase 1 (DGAT1)

Linked pathways:
Glycolysis via Dihydroxyacetone phosphate

Proteins:
Glycerol-3-phosphate acyltransferase 1, mitochondrial (GPAM, Q9HCL2); Glycerol-3-phosphate dehydrogenase [NAD(+)], cytoplasmic (GPD1, P21695); 1-acyl-sn-glycerol-3-phosphate acyltransferase alpha (AGPAT1, Q99943); Diacylglycerol O-acyltransferase 1 (DGAT1, O75907); Phosphatidate phosphatase LPIN1 (LPIN1, Q14693)

Metabolites:
Coenzyme A; DG(i-19:0/i-22:0/0:0); Dihydroxyacetone phosphate; Glycerol 3-phosphate; Heptadecanoyl-CoA; Hydrogen Ion; Isodocosanoyl-CoA; Isononadecanoyl-CoA; LPA(i-19:0/0:0); NAD; NADH; PA(i-19:0/i-22:0); Phosphate; TG(i-19:0/i-22:0/17:0); Water

References:
PMID 18238778, PMID 21873652, PMID 16214399, PMID 8944226, PMID 24549054, PMID 7772607, PMID 14702039, PMID 17974005